Path2Models BMID000000141524: Glycerolipid metabolism
Organism: Thiomonas intermedia (strain K12)
7 reactions and 11 genes.
The model assigns no subsystems; reactions are grouped by the KEGG pathway of their KEGG reaction, so a group may be only a fragment of its pathway. Arrows are two-way because the pipeline did not curate directions.

- H(+) + 3-phospho-D-glycerate + ADP ⇌ D-glycerate + ATP in the intracellular. ATP:(R)-glycerate 3-phosphotransferase (EC 2.7.1.31), encoded by MetaCyc_GH6C_2896_MONOMER. KEGG R01514.
- a 1,2-diacylglycerol-3-phosphate + CoA ⇌ 1-acyl-sn-glycerol 3-phosphate + acyl-CoA in the intracellular. acyl-CoA:1-acyl-sn-glycerol-3-phosphate 2-O-acyltransferase (EC 2.3.1.51), encoded by Tint_0024 or Tint_2550 or MetaCyc_GH6C_24_MONOMER. KEGG R02241.
- CoA + 1-acyl-sn-glycerol 3-phosphate ⇌ acyl-CoA + sn-glycerol 3-phosphate(2-) in the intracellular. acyl-CoA:sn-glycerol-3-phosphate 1-O-acyltransferase (EC 2.3.1.15), encoded by Tint_1337 or Tint_2393 or MetaCyc_GH6C_1351_MONOMER. KEGG R00851.
- H(+) + sn-glycerol 3-phosphate(2-) + ADP ⇌ ATP + alditol in the intracellular. ATP:glycerol 3-phosphotransferase (EC 2.7.1.30), encoded by Tint_0563 or MetaCyc_GH6C_570_MONOMER. KEGG R00847.
- H2O + sn-glycerol 3-phosphate(2-) ⇌ alditol + phosphate in the intracellular. sn-glycerol-3-phosphate phosphohydrolase (EC 3.1.3.21), encoded by Tint_0563. KEGG R00841.
- H(+) + a 1,2-diacylglycerol-3-phosphate + ADP ⇌ ATP + 1,2-diacyl-sn-glycerol in the intracellular. ATP:1,2-diacylglycerol 3-phosphotransferase (EC 2.7.1.107), encoded by Tint_2740 or MetaCyc_GH6C_2781_MONOMER. KEGG R02240.
- 1,2-diacyl-sn-glycerol + phosphate ⇌ a 1,2-diacylglycerol-3-phosphate + H2O in the intracellular. 1,2-diacyl-sn-glycerol 3-phosphate phosphohydrolase (EC 3.1.3.4, 3.1.3.81), encoded by Tint_2740. KEGG R02239.